One subsystem of 2702.458 (emmamglass/bacterialvaginosis_interactions), a genome-scale metabolic model of Gardnerella vaginalis: 62 reactions.
The model file names no subsystems; reactions are grouped by the subsystem or pathway that their identifiers have in BiGG, VMH, KEGG or MetaCyc, so a group may be only a fragment of its pathway.

1. -
   Malonyl-CoA [extracellular] <-> Malonyl-CoA [cytosol]

2. 5-Methyltetrahydrofolate mitochondrial transport via diffusion
   5-Methyltetrahydrofolate [extracellular] <-> 5-Methyltetrahydrofolate [cytosol]

3. L-Prolinylglycine transport via diffusion (extracellular to periplasm)
   L-Prolinylglycine [extracellular] <-> L-Prolinylglycine [cytosol]

4. dAMP transport via diffusion (extracellular to periplasm)
   dAMP [extracellular] <-> dAMP [cytosol]

5. Co(III) Reductase: S. oneidensis
   methymenaquinol 7 [extracellular] + 2 Co3+ [extracellular] <-> methylmenaquinone 7 [cytosol] + 2 H+ [cytosol] + 2 Co2+ [cytosol]

6. citrate transport in via Co complex
   H+ [extracellular] + Citrate [extracellular] + Co2+ [extracellular] <-> H+ [cytosol] + Citrate [cytosol] + Co2+ [cytosol]

7. JM_Cre_733
   Oxaloacetate [extracellular] + Citrate [extracellular] + H+ [extracellular] <-> Oxaloacetate [cytosol] + H+ [cytosol] + Citrate [cytosol]

8. Sulfite Reductase (methylmenaquinone)
   Sulfite [extracellular] + 3 methymenaquinol 7 [extracellular] <-> 3 H2O [cytosol] + H2S [cytosol] + 3 methylmenaquinone 7 [cytosol]

9. Tetrathionate Reductase
   Tetrathionate [extracellular] + methymenaquinol 7 [extracellular] <-> 2 H2S2O3 [cytosol] + methylmenaquinone 7 [cytosol]

10. Fe (III) Reductase (methylmenaquinone 7: 2H per 2 e-)
   2 fe3 [extracellular] + methymenaquinol 7 [extracellular] <-> 2 H+ [cytosol] + 2 Fe2+ [cytosol] + methylmenaquinone 7 [cytosol]

11. sphinganine 1-phosphate endoplasmic reticular transport
   Sphinganine 1-phosphate [extracellular] <-> Sphinganine 1-phosphate [cytosol]

12. Mitochondrial thiamine pyrophosphate carrier 1
   TPP [extracellular] <-> TPP [cytosol]

13. squalene endoplamic reticular transport
   Supraene [extracellular] <-> Supraene [cytosol]

14. Chloride/Proton Antiport
   2 Cl- [extracellular] + H+ [extracellular] <-> H+ [cytosol] + 2 Cl- [cytosol]

15. TRANS-RXN0-480.cp
   Selenocysteine [extracellular] <-> Selenocysteine [cytosol]

16. calcium (Ca+2) transport via diffusion (extracellular to periplasm)
   Ca2+ [extracellular] <-> Ca2+ [cytosol]

17. Trans-Rxnavi-26433.Ce.Brachyexp.Cpd0-1133_Cpd0-1133
   Celloheptaose [extracellular] <-> Celloheptaose [cytosol]

18. Transport of dethiobiotin, mitochondrial
   Dethiobiotin [extracellular] <-> Dethiobiotin [cytosol]

19. Intracellular_FADH2_transport
   FADH2 [extracellular] <-> FADH2 [cytosol]

20. Quinolinate reversible mitochondrial transport
   Quinolinate [extracellular] <-> Quinolinate [cytosol]

21. Fructoselysine transport via proton symport (periplasm)
   fructoselysine [extracellular] + H+ [extracellular] <-> fructoselysine [cytosol] + H+ [cytosol]

22. TRANS-RXN0-479.cp
   Selenite [extracellular] + H2O [extracellular] + ATP [cytosol] <-> ADP [cytosol] + Phosphate [cytosol] + H+ [cytosol] + Selenite [cytosol]

23. LalaDgluMdapDala (pentapeptide) transport via diffusion (extracellular to periplasm)
   L-alanine-D-glutamate-meso-2,6-diaminoheptanedioate-D-alanine [extracellular] <-> L-alanine-D-glutamate-meso-2,6-diaminoheptanedioate-D-alanine [cytosol]

24. Dipeptide transport (ala-his)
   L-ala-L-his [extracellular] <-> L-ala-L-his [cytosol]

25. all-trans-Octaprenyl diphosphate
   Farnesylfarnesylgeraniol [extracellular] <-> Farnesylfarnesylgeraniol [cytosol]

26. D-alanyl-D-alanine (DalaDala) transport via diffusion (extracellular to periplasm)
   Ala-Ala [extracellular] <-> Ala-Ala [cytosol]

27. Acyl-[acyl-carrier-protein] transporter, mitochondrial
   hexadecanoyl-acp [extracellular] <-> hexadecanoyl-acp [cytosol]

28. fatty acid peroxisomal transport via ABC system
   Tetradecenoyl-CoA [extracellular] + H2O [extracellular] + ATP [cytosol] <-> Tetradecenoyl-CoA [cytosol] + ADP [cytosol] + Phosphate [cytosol] + H+ [cytosol]

29. Dipeptide transport (met-ala)
   L-met-L-ala [extracellular] <-> L-met-L-ala [cytosol]

30. UDP-N-acetyl-D-glucosamine transport via diffusion (extracellular to periplasm)
   UDP-N-acetylglucosamine [extracellular] <-> UDP-N-acetylglucosamine [cytosol]

31. Acyl-[acyl-carrier-protein] transporter, mitochondrial
   Acetyl-ACP [extracellular] <-> Acetyl-ACP [cytosol]

32. 3-Methyl-2-oxopentanoate transport, diffusion, mitochondrial
   3MOP [extracellular] <-> 3MOP [cytosol]

33. magnesium (Mg+2) transport in/out via proton antiport (periplasm)
   Mg [extracellular] + 2 H+ [extracellular] <-> 2 H+ [cytosol] + Mg [cytosol]

34. rxn11316
   3-Methyl-2-oxobutanoate [extracellular] <-> 3-Methyl-2-oxobutanoate [cytosol]

35. sulfate transport exchange via proton symport
   H+ [extracellular] + Sulfite [extracellular] <-> H+ [cytosol] + Sulfite [cytosol]

36. Dipeptide transport (ala-gln)
   L-ala-L-gln [extracellular] <-> L-ala-L-gln [cytosol]

37. catechol transport via diffusion ( periplasm)
   Catechol [extracellular] <-> Catechol [cytosol]

38. manganese transport in via proton symport, EC 2.A.55.-.-
   Mn2+ [extracellular] + H+ [extracellular] <-> Mn2+ [cytosol] + H+ [cytosol]

39. farnesyl diphosphate transport
   Farnesyldiphosphate [extracellular] <-> Farnesyldiphosphate [cytosol]

40. fatty acid peroxisomal transport
   tetracosanoate [extracellular] <-> tetracosanoate [cytosol]

41. Dipeptide transport (ala-leu)
   L-ala-L-leu [extracellular] <-> L-ala-L-leu [cytosol]

42. Light_rxn_1
   2 NADPH [cytosol] + O2 [cytosol] + 14 H+ [cytosol] -> 2 H2O [extracellular] + 2 NADP [cytosol] + 12 H+ [extracellular]

43. Potassium uptake, EC 1.A.1.-.-
   K+ [extracellular] <-> K+ [cytosol]

44. Trans-Rxnbwi-115362.Ce.Maizeexp.Asn_Asn
   L-Asparagine [extracellular] <-> L-Asparagine [cytosol]

45. D-Glucose Transport Via Pep:Pyr Pts
   D-Glucose [extracellular] + Phosphoenolpyruvate [cytosol] -> Pyruvate [cytosol] + D-glucose-6-phosphate [cytosol]

46. L-Isoleucine Transport In Via Sodium Symport
   L-Isoleucine [extracellular] + Na+ [extracellular] <-> L-Isoleucine [cytosol] + Na+ [cytosol]

47. Cotransport of L-leucine and H+
   2 H+ [extracellular] + 2 L-Leucine [extracellular] <-> 2 H+ [cytosol] + 2 L-Leucine [cytosol]

48. Cotransport of L-alanine and H+
   2 L-Alanine [extracellular] + 2 H+ [extracellular] <-> 2 L-Alanine [cytosol] + 2 H+ [cytosol]

49. -
   L-Glutamate [extracellular] + L-Proline [extracellular] <-> L-Glutamate [cytosol] + L-Proline [cytosol]

50. aspartate-glutamate peroxisomal shuttle
   L-Glutamate [extracellular] + L-Aspartate [extracellular] <-> L-Glutamate [cytosol] + L-Aspartate [cytosol]

51. Cotransport of L-glycine and H+
   2 Glycine [extracellular] + 2 H+ [extracellular] <-> 2 Glycine [cytosol] + 2 H+ [cytosol]

52. Cotransport of L-histidine and H+
   2 H+ [extracellular] + 2 L-Histidine [extracellular] <-> 2 H+ [cytosol] + 2 L-Histidine [cytosol]

53. L-lysine transport via diffusion (extracellular to periplasm)
   L-Lysine [extracellular] <-> L-Lysine [cytosol]

54. Cotransport of L-serine and H+
   2 L-Serine [extracellular] + 2 H+ [extracellular] <-> 2 L-Serine [cytosol] + 2 H+ [cytosol]

55. Trans-Rxnbwi-115637.Ce.Maizeexp.Tyr_Tyr, EC 2.A.3.1.-
   L-Tyrosine [extracellular] + H+ [extracellular] <-> H+ [cytosol] + L-Tyrosine [cytosol]

56. Trans-Rxnbwi-115637.Ce.Maizeexp.Val_Val
   H+ [extracellular] + L-Valine [extracellular] <-> H+ [cytosol] + L-Valine [cytosol]

57. Cotransport of L-cysteine and H+
   2 H+ [extracellular] + 2 L-Cysteine [extracellular] <-> 2 H+ [cytosol] + 2 L-Cysteine [cytosol]

58. Cotransport of L-phenylalanine and H+
   2 L-Phenylalanine [extracellular] + 2 H+ [extracellular] <-> 2 L-Phenylalanine [cytosol] + 2 H+ [cytosol]

59. Trans-Rxnbwi-115637.Ce.Maizeexp.Trp_Trp, EC 2.A.3.1.-
   L-Tryptophan [extracellular] + H+ [extracellular] <-> L-Tryptophan [cytosol] + H+ [cytosol]

60. Cotransport of L-methionine and H+
   2 L-Methionine [extracellular] + 2 H+ [extracellular] <-> 2 L-Methionine [cytosol] + 2 H+ [cytosol]

61. L-threonine  via sodium symport (periplasm)
   L-Threonine [extracellular] + Na+ [extracellular] <-> L-Threonine [cytosol] + Na+ [cytosol]

62. sodium independent glutamine/arginine exchange
   L-Arginine [extracellular] + L-Glutamine [extracellular] <-> L-Arginine [cytosol] + L-Glutamine [cytosol]

Subsystem: Transport